Model Exported from COBRA Toolbox (Bhagyasri20/Bhagya-sri_projects): Nucleotide salvage pathway
Organism: Homo sapiens
3 reactions and 2 genes.

1. Adenine Phosphoribosyltransferase (ADPT), EC 2.4.2.7
   Adenine + 5-Phospho-Alpha-D-Ribose 1-Diphosphate -> AMP + Diphosphate  (cytoplasm)
   Genes: APRT
   Evidence: PMID 14674717, 15196008

2. Guanine Phosphoribosyltransferase (GUAPRT), EC 2.4.2.8
   Guanine + 5-Phospho-Alpha-D-Ribose 1-Diphosphate -> Diphosphate + Guanosine-5'-Monophosphate  (cytoplasm)
   Genes: HPRT1
   Evidence: PMID 3008106, 6853490
   Note: Guanine and 6-mercaptopurine can replace hypoxanthine EC added (2.4.2.7 makes the same reaction) IT

3. Hypoxanthine Phosphoribosyltransferase (Hypoxanthine) (HXPRT), EC 2.4.2.8
   Hypoxanthine + 5-Phospho-Alpha-D-Ribose 1-Diphosphate -> Diphosphate + Inosine-5'-Monophosphate  (cytoplasm)
   Genes: HPRT1
   Evidence: PMID 3008106, 6853490
   Note: Guanine (see GUAPRT) and 6-mercaptopurine can replace hypoxanthine